Pentose and glucuronate interconversions in Francisella tularensis subsp. novicida
Subsystem of 264.27 (emmamglass/Bacterial_Pathogens_GENRE_Database), a genome-scale metabolic model of Francisella tularensis subsp. novicida. It holds 7 reactions and 6 genes.
The model file names no subsystems; reactions are grouped by the subsystem or pathway that their identifiers have in BiGG, VMH, KEGG or MetaCyc, so a group may be only a fragment of its pathway.
Gene identifiers with a prefix, such as sbu:SpiBuddy_3010, appear to be sequence matches in KEGG and can belong to other species.

reaction | equation | compartment | EC | gene rule | PMID
rxn01857_c: D-Altronate:NAD+ 3-oxidoreductase | D-Altronate + NAD <=> D-Tagaturonate + NADH + H+ | cytosol | 1.1.1.58 | sbu:SpiBuddy_3010 | -
rxn15293_c: D-Galacturonate aldose-ketose-isomerase | galacturonate <=> D-Tagaturonate | cytosol | 5.3.1.12 | fcf:FNFX1_0910 | -
rxn00196_c: 2,5-dioxopentanoate:NADP+ 5-oxidoreductase | 2,5-Dioxopentanoate + H2O + NADP <=> NADPH + 2-Oxoglutarate + 2 H+ | cytosol | 1.2.1.26, 1.2.1.3 | ftn:FTN_0963 | -
rxn03885_c: D-mannonate hydro-lyase | D-Mannonate => H2O + 2-keto-3-deoxygluconate | cytosol | 4.2.1.8 | fcf:FNFX1_0907 | -
rxn01775_c: D-Mannonate:NAD+ 5-oxidoreductase | D-Mannonate + NAD <=> D-Fructuronate + NADH + H+ | cytosol | 1.1.1.57 | fcf:FNFX1_0906 | -
rxn15213_c: D-glucuronate aldose-ketose-isomerase | beta-D-Glucuronic acid <=> D-Fructuronate | cytosol | 5.3.1.12 | fcf:FNFX1_0910 | -
rxn38117_c: GALU | UTP + Glucose-1-phosphate <=> PPi + UDP-glucose | cytosol | 2.7.7.9 | ftn:FTN_0729 | -

Genes: sbu:SpiBuddy_3010, ftn:FTN_0963, fcf:FNFX1_0907, fcf:FNFX1_0906, ftn:FTN_0729, fcf:FNFX1_0910